Transport, Outer Membrane in Helicobacter pylori 26695
Subsystem of EMBL GEMs Helicobacter pylori 26695, a genome-scale metabolic model of Helicobacter pylori 26695. It holds 9 reactions and 2 genes.
The model file names no subsystems; reactions are grouped by the subsystem or pathway that their identifiers have in BiGG, VMH, KEGG or MetaCyc, so a group may be only a fragment of its pathway.

1. 2-oxobutanoate transport via diffusion (extracellular to periplasm) (2OBUTtex)
   2-Oxobutanoate [extracellular space] <=> 2-Oxobutanoate [periplasm]
   Genes: NP_207609.1 or NP_207916.1

2. 4-Hydroxybenzoate transport (extracellular) (4HBZtex)
   4-Hydroxybenzoate [extracellular space] <=> 4-Hydroxybenzoate [periplasm]
   Genes: NP_207609.1 or NP_207916.1

3. Adenosine transport via diffusion (extracellular to periplasm) (ADNtex)
   Adenosine [extracellular space] <=> Adenosine [periplasm]

4. Fe-enterobactin transport via ton system (extracellular) (FEENTERtonex)
   Fe-enterobactin [extracellular space] + H+ [periplasm] => H+ [cytosol] + Fe-enterobactin [periplasm]

5. Guanine transport via diffusion (extracellular to periplasm) (GUAtex)
   Guanine [extracellular space] <=> Guanine [periplasm]
   Genes: NP_207609.1 or NP_207916.1

6. KDO(2)-lipid IV A transport via vector (periplasm to extracellular) (K2L4Atex)
   KDO(2)-lipid IV(A) [periplasm] => KDO(2)-lipid IV(A) [extracellular space]

7. Protoheme transport irreversible out via diffusion (periplasm to extracellular) (PHEMEtiex)
   Protoheme [periplasm] => Protoheme [extracellular space]

8. Salmochelin S4 Fe III transport via ton system extracellular (SALCHS4FEtonex)
   H+ [periplasm] + Salmochelin-S4-Fe-III [extracellular space] => H+ [cytosol] + Salmochelin-S4-Fe-III [periplasm]

9. Toluene  outer membrane porin transport (TOLtex)
   Toluene [extracellular space] <=> Toluene [periplasm]
   Genes: NP_207609.1 or NP_207916.1

Genes: NP_207609.1, NP_207916.1